model_Cauris2020 (icakin/Candidas): Carbon fixation pathways in prokaryotes
Organism: an organism or community that the file does not name
24 reactions and 21 genes.

1. Isocitrate <=> H2O + cis-Aconitate (R01900__pero)
   C00311_Isocitrate <=> C00001 + C00417_cis-Aconitate  (peroxisome)

2. Citrate <=> H2O + cis-Aconitate (R01325__pero), EC 4.2.1.3
   C00158_Citrate <=> C00001 + C00417_cis-Aconitate  (peroxisome)
   Genes: XP_025340868.1 or XP_025341358.1 or XP_025344234.1

3. ATP + Succinate + CoA <=> ADP + Orthophosphate + Succinyl-CoA (R00405__mito), EC 6.2.1.5
   C00002_ATP + C00010_CoA + C00042_Succinate <=> C00008_ADP + C00091_Succinyl-CoA + C00009_Orthophosphate  (mitochondria)
   Genes: XP_025339919.1

4. ATP + Pyruvate + H+ + HCO3- <=> Orthophosphate + ADP + Oxaloacetate (R00344__mito), EC 6.4.1.1
   C00002_ATP + C00080_H+ + C00288_HCO3- + C00022_Pyruvate <=> C00008_ADP + C00009_Orthophosphate + C00036_Oxaloacetate  (mitochondria)
   Genes: XP_025342524.1

5. NAD+ + (S)-Malate <=> NADH + Oxaloacetate + H+ (R00342__mito), EC 1.1.1.37
   C00149_(S)-Malate + C00003_NAD+ <=> C00080_H+ + C00036_Oxaloacetate + C00004_NADH  (mitochondria)
   Genes: XP_025339631.1

6. 5-Methyltetrahydrofolate + NAD+ <=> 5,10-Methylenetetrahydrofolate + NADH + H+ (R07168__mito), EC 1.5.1.20
   C00440_5-Methyltetrahydrofolate + C00003_NAD+ <=> C00080_H+ + C00143_5,10-Methylenetetrahydrofolate + C00004_NADH  (mitochondria)
   Genes: XP_025342293.1 or XP_025343176.1

7. ATP + Acetyl-CoA + H+ + HCO3- => Orthophosphate + ADP + Malonyl-CoA (R00742__mito), EC 6.4.1.2
   C00002_ATP + C00080_H+ + C00288_HCO3- + C00024_Acetyl-CoA => C00008_ADP + C00083_Malonyl-CoA + C00009_Orthophosphate  (mitochondria)
   Genes: XP_025339867.1

8. Isocitrate + NADP+ <=> 2-Oxoglutarate + CO2 + NADPH + H+ (R00267__mito), EC 1.1.1.42
   C00311_Isocitrate + C00006_NADP+ <=> C00005_NADPH + C00011 + C00080_H+ + C00026_2-Oxoglutarate  (mitochondria)
   Genes: XP_025339834.1 or XP_025341569.1

9. 5,10-Methylenetetrahydrofolate + NADP+ <=> 5,10-Methenyltetrahydrofolate + NADPH (R01220__mito), EC 1.5.1.5
   C00006_NADP+ + C00143_5,10-Methylenetetrahydrofolate <=> C00005_NADPH + C00445_5,10-Methenyltetrahydrofolate  (mitochondria)
   Genes: XP_025341200.1 or XP_025342445.1

10. 5,10-Methenyltetrahydrofolate + H2O <=> 10-Formyltetrahydrofolate + H+ (R01655__mito), EC 3.5.4.9
   C00001 + C00445_5,10-Methenyltetrahydrofolate <=> C00080_H+ + C00234_10-Formyltetrahydrofolate  (mitochondria)
   Genes: XP_025341200.1 or XP_025342445.1

11. NAD+ + Succinate <=> NADH + H+ + Fumarate (R00402__cyto), EC 1.3.1.6
   C00042_Succinate + C00003_NAD+ <=> C00004_NADH + C00080_H+ + C00122_Fumarate  (cytoplasmic)
   Genes: XP_025339979.1 or XP_025340151.1

12. NAD+ + (S)-Malate <=> NADH + Oxaloacetate + H+ (R00342__cyto), EC 1.1.1.37, 1.1.1.299
   C00003_NAD+ + C00149_(S)-Malate <=> C00036_Oxaloacetate + C00004_NADH + C00080_H+  (cytoplasmic)
   Genes: XP_025339631.1

13. 5-Methyltetrahydrofolate + NAD+ <=> 5,10-Methylenetetrahydrofolate + NADH + H+ (R07168__cyto), EC 1.5.1.20
   C00003_NAD+ + C00440_5-Methyltetrahydrofolate <=> C00143_5,10-Methylenetetrahydrofolate + C00004_NADH + C00080_H+  (cytoplasmic)
   Genes: XP_025342293.1 or XP_025343176.1

14. ATP + Acetyl-CoA + H+ + HCO3- => Orthophosphate + ADP + Malonyl-CoA (R00742__cyto), EC 6.4.1.2
   C00024_Acetyl-CoA + C00002_ATP + C00080_H+ + C00288_HCO3- => C00008_ADP + C00009_Orthophosphate + C00083_Malonyl-CoA  (cytoplasmic)
   Genes: XP_025339867.1

15. Tetrahydrofolate + Formate + ATP <=> ADP + Orthophosphate + 10-Formyltetrahydrofolate (R00943__cyto), EC 6.3.4.3
   C00101_Tetrahydrofolate + C00058_Formate + C00002_ATP <=> C00008_ADP + C00009_Orthophosphate + C00234_10-Formyltetrahydrofolate  (cytoplasmic)
   Genes: XP_025341200.1 or XP_025342445.1

16. Isocitrate + NADP+ <=> 2-Oxoglutarate + CO2 + NADPH + H+ (R00267__cyto), EC 1.1.1.42
   C00006_NADP+ + C00311_Isocitrate <=> C00005_NADPH + C00026_2-Oxoglutarate + C00080_H+ + C00011  (cytoplasmic)
   Genes: XP_025339834.1 or XP_025341569.1

17. (S)-Malate <=> Fumarate + H2O (R01082__cyto), EC 4.2.1.2
   C00149_(S)-Malate <=> C00122_Fumarate + C00001  (cytoplasmic)
   Genes: XP_025344070.1

18. Citrate <=> H2O + cis-Aconitate (R01325__cyto), EC 4.2.1.3
   C00158_Citrate <=> C00417_cis-Aconitate + C00001  (cytoplasmic)
   Genes: XP_025340868.1 or XP_025341358.1 or XP_025344234.1

19. Isocitrate <=> H2O + cis-Aconitate (R01900__cyto), EC 2.7.1.53
   C00311_Isocitrate <=> C00417_cis-Aconitate + C00001  (cytoplasmic)
   Genes: XP_025344429.1

20. NAD+ + (S)-Malate <=> NADH + Oxaloacetate + H+ (R00342__pero), EC 1.1.1.37
   C00003_NAD+ + C00149_(S)-Malate <=> C00036_Oxaloacetate + C00004_NADH + C00080_H+  (peroxisome)
   Genes: XP_025339631.1

21. Citrate <=> H2O + cis-Aconitate (R01325__mito), EC 4.2.1.3
   C00158_Citrate <=> C00001 + C00417_cis-Aconitate  (mitochondria)
   Genes: XP_025340868.1 or XP_025341358.1 or XP_025344234.1

22. Isocitrate <=> H2O + cis-Aconitate (R01900__mito), EC 2.7.1.53
   C00311_Isocitrate <=> C00001 + C00417_cis-Aconitate  (mitochondria)
   Genes: XP_025344429.1

23. ATP + Acetate + CoA => AMP + Diphosphate + Acetyl-CoA (R00235__cyto), EC 6.2.1.1
   C00002_ATP + C00010_CoA + C00033_Acetate => C00024_Acetyl-CoA + C00020_AMP + C00013_Diphosphate  (cytoplasmic)
   Genes: XP_025340510.1 or XP_025342973.1

24. 2 Acetyl-CoA => CoA + Acetoacetyl-CoA (R00238__cyto), EC 2.3.1.9, 2.3.1.16
   2 C00024_Acetyl-CoA => C00010_CoA + C00332_Acetoacetyl-CoA  (cytoplasmic)
   Genes: XP_025343189.1 or XP_025344328.1